Lactobacillus fermentum ATCC 14931 (Tjmoutinho/Lactobacillus): Glycine, serine and threonine metabolism
Organism: Limosilactobacillus fermentum ATCC 14931
20 reactions and 28 genes.
The model file names no subsystems; reactions are grouped by the subsystem or pathway that their identifiers have in BiGG, VMH, KEGG or MetaCyc, so a group may be only a fragment of its pathway.

- ATP + L-Aspartate <=> ADP + 4-Phospho-L-aspartate in the cytosol. ATP:L-aspartate 4-phosphotransferase (EC 2.7.2.4), encoded by 525325_._3_._peg_._1154 or 525325_._3_._peg_._540.
- NADPH + H+ + 4-Phospho-L-aspartate => NADP + Phosphate + L-Aspartate4-semialdehyde in the cytosol. L-Aspartate-4-semialdehyde:NADP+ oxidoreductase (phosphorylating) (EC 1.2.1.11), encoded by 525325_._3_._peg_._1147 or 525325_._3_._peg_._1147.
- NAD + L-Homoserine <=> NADH + H+ + L-Aspartate4-semialdehyde in the cytosol. L-Homoserine:NAD+ oxidoreductase (EC 1.1.1.3), encoded by (525325_._3_._peg_._1204 or 525325_._3_._peg_._440) or (525325_._3_._peg_._1204 or 525325_._3_._peg_._440).
- NADP + L-Homoserine <=> NADPH + H+ + L-Aspartate4-semialdehyde in the cytosol. L-Homoserine:NADP+ oxidoreductase (EC 1.1.1.3), encoded by (525325_._3_._peg_._1204 or 525325_._3_._peg_._440) or (525325_._3_._peg_._1204 or 525325_._3_._peg_._440).
- ATP + Glycerate <=> ADP + H+ + 3-Phosphoglycerate in the cytosol. ATP:(R)-glycerate 3-phosphotransferase (EC 2.7.1.31), encoded by 525325_._3_._peg_._911 or 525325_._3_._peg_._1062.
- NAD + 3-Phosphoglycerate <=> NADH + H+ + 3-Phosphonooxypyruvate in the cytosol. 3-Phospho-D-glycerate:NAD+ 2-oxidoreductase (EC 1.1.1.95), encoded by 525325_._3_._peg_._1116 or 525325_._3_._peg_._493 or 525325_._3_._peg_._580.
- 2-Oxoglutarate + phosphoserine <=> L-Glutamate + 3-Phosphonooxypyruvate in the cytosol. 3-Phosphoserine:2-oxoglutarate aminotransferase (EC 2.6.1.52), encoded by 525325_._3_._peg_._494.
- NADP + Glycerate <=> NADPH + H+ + Hydroxypyruvate in the cytosol. D-Glycerate:NADP+ 2-oxidoreductase (EC 1.1.1.79, 1.1.1.81), encoded by 525325_._3_._peg_._1490 or 525325_._3_._peg_._1490.
- Pyruvate + L-Serine <=> L-Alanine + Hydroxypyruvate in the cytosol. L-Serine:pyruvate aminotransferase (EC 2.6.1.51), encoded by 525325_._3_._peg_._1492 and 525325_._3_._peg_._1492.
- NAD + Glycerate <=> NADH + H+ + Hydroxypyruvate in the cytosol. D-Glycerate:NAD+ 2-oxidoreductase (EC 1.1.1.26, 1.1.1.29, 1.1.1.81), encoded by 525325_._3_._peg_._1490 or 525325_._3_._peg_._1490 or 525325_._3_._peg_._1490.
- ATP + L-Homoserine <=> ADP + H+ + O-Phospho-L-homoserine in the cytosol. ATP:L-homoserine O-phosphotransferase (EC 2.7.1.39), encoded by 525325_._3_._peg_._1203.
- H2O + O-Phospho-L-homoserine => Phosphate + L-Threonine in the cytosol. O-phospho-L-homoserine phosphate-lyase (adding water;L-threonine-forming) (EC 4.2.3.1, 4.2.99.2), encoded by 525325_._3_._peg_._1205.
- Glycine + L-Arginine <=> Ornithine + Glycocyamine in the cytosol. L-Arginine:glycine amidinotransferase (EC 2.1.4.1), encoded by 525325_._3_._peg_._196.
- NADP + Choline <=> NADPH + H+ + Betaine aldehyde in the cytosol. rxn12191 (EC 1.1.1.-, 1.1.1.1), encoded by 525325_._3_._peg_._1039 or 525325_._3_._peg_._105 or 525325_._3_._peg_._1503 or 525325_._3_._peg_._1686 or 525325_._3_._peg_._441 or 525325_._3_._peg_._55.
- NAD + Choline <=> NADH + H+ + Betaine aldehyde in the cytosol. choline dehydrogenase (EC 1.1.1.1), encoded by 525325_._3_._peg_._1039 or 525325_._3_._peg_._105 or 525325_._3_._peg_._1503 or 525325_._3_._peg_._1686 or 525325_._3_._peg_._441 or 525325_._3_._peg_._55.
- H2O + Cystathionine => NH3 + L-Cysteine + 2-Oxobutyrate in the cytosol. L-cystathionine cysteine-lyase (deaminating; 2-oxobutanoate-forming) (EC 4.4.1.1), encoded by 525325_._3_._peg_._1031.
- L-Serine + H+ + H2S <=> H2O + L-Cysteine in the cytosol. L-serine hydro-lyase (adding hydrogen sulfide, L-cysteine-forming) (EC 4.2.1.22), encoded by 525325_._3_._peg_._1030.
- L-Serine => NH3 + Pyruvate in the cytosol. L-serine ammonia-lyase (EC 4.2.1.13, 4.3.1.17, 4.3.1.19), encoded by 525325_._3_._peg_._563 and 525325_._3_._peg_._564.
- H2O + Glycine + 5-10-Methylenetetrahydrofolate <=> L-Serine + Tetrahydrofolate in the cytosol. 5,10-Methylenetetrahydrofolate:glycine hydroxymethyltransferase (EC 2.1.2.1), encoded by 525325_._3_._peg_._877.
- Tetrahydrofolate + S-Aminomethyldihydrolipoylprotein => NH3 + 5-10-Methylenetetrahydrofolate + Dihydrolipolprotein in the cytosol. S-aminomethyldihydrolipoylprotein:(6S)-tetrahydrofolate aminomethyltransferase (ammonia-forming) (EC 2.1.2.10), encoded by 525325_._3_._peg_._622.